One subsystem of NT5049 (franciscozorrilla/melanie_screen_GEMs), a genome-scale metabolic model of an organism or community that the file does not name: 14 reactions and 6 genes.
The model file names no subsystems; reactions are grouped by the subsystem or pathway that their identifiers have in BiGG, VMH, KEGG or MetaCyc, so a group may be only a fragment of its pathway.

- N-Acetyl-D-mannosamine + H2O + Phosphoenolpyruvate → N-Acetylneuraminate + Phosphate in the cytosol. N-Acetylneuraminate pyruvate-lyase (EC 2.5.1.56), encoded by NZ_LR699004_1_4387.
- H2O + Two linked disacharide pentapeptide and tripeptide murein units (uncrosslinked, middle of chain) → D-Alanine + Two linked disacharide tetrapeptide and tripeptide murein units (uncrosslinked, middle of chain) in the periplasm. Murein D,D-carboxypeptidase (murein5p3p) (periplasm) (EC 3.4.16.4), encoded by NZ_LR699004_1_1307.
- H2O + Two linked disacharide tetrapeptide and tripeptide murein units (uncrosslinked, middle of chain) → D-Alanine + Two linked disacharide tripeptide murein units (uncrosslinked, middle of chain) in the periplasm. Murein L,D-carboxypeptidase (murein4p3p) (periplasm) (EC 3.4.17.13), no gene assigned.
- 2 Undecaprenyl-diphospho-N-acetylmuramoyl-(N-acetylglucosamine)-L-ala-D-glu-meso-2,6-diaminopimeloyl-D-ala-D-ala [cytosol] → 2 H+ [cytosol] + 2 Undecaprenyl diphosphate [cytosol] + Two linked disacharide pentapeptide murein units (uncrosslinked, middle of chain) [periplasm]. Murein polymerizing transglycosylase, encoded by NZ_LR699004_1_3759 or NZ_LR699004_1_899.
- Two linked disacharide pentapeptide murein units (uncrosslinked, middle of chain) → D-Alanine + Two disacharide linked murein units, pentapeptide crosslinked tetrapeptide (A2pm->D-ala) (middle of chain) in the periplasm. Murein crosslinking transpeptidase 1A:(A2pm->D-ala) (periplasm), encoded by NZ_LR699004_1_1878.
- H2O + Two disacharide linked murein units, pentapeptide crosslinked tetrapeptide (A2pm->D-ala) (middle of chain) → D-Alanine + Two disacharide linked murein units, tetrapeptide corsslinked tetrapeptide (A2pm->D-ala) (middle of chain) in the periplasm. Murein D,D-carboxypeptidase (murein5px4p) (periplasm) (EC 3.4.16.4), encoded by NZ_LR699004_1_1307.
- H2O + Two disacharide linked murein units, pentapeptide crosslinked tetrapeptide (A2pm->D-ala) (middle of chain) → D-Alanyl-D-alanine + Two disacharide linked murein units, tripeptide crosslinked tetrapeptide (A2pm->D-ala) (middle of chain) in the periplasm. Murein L,D-carboxypeptidase (murein5px4p) (periplasm) (EC 3.4.17.13), no gene assigned.
- Two linked disacharide pentapeptide murein units (uncrosslinked, middle of chain) → D-Alanyl-D-alanine + Two disacharide linked murein units, pentapeptide corsslinked tripeptide (A2pm->A2pm) (middle of chain) in the periplasm. Murein crosslinking transpeptidase 1B:(A2pm->A2pm) (periplasm), encoded by NZ_LR699004_1_1878.
- H2O + Two disacharide linked murein units, pentapeptide corsslinked tripeptide (A2pm->A2pm) (middle of chain) → D-Alanyl-D-alanine + Two disacharide linked murein units, tripeptide crosslinked tripeptide (A2pm->A2pm) (middle of chain) in the periplasm. Murein L,D-carboxypeptidase (murein5px3p) (periplasm) (EC 3.4.17.13), no gene assigned.
- H2O + Two linked disacharide pentapeptide murein units (uncrosslinked, middle of chain) → D-Alanine + Two linked disacharide pentapeptide and tetrapeptide murein units (uncrosslinked, middle of chain) in the periplasm. Murein D,D-carboxypeptidase (murein5p5p) (periplasm) (EC 3.4.16.4), encoded by NZ_LR699004_1_1307.
- H2O + Two linked disacharide pentapeptide and tetrapeptide murein units (uncrosslinked, middle of chain) → D-Alanine + Two linked disacharide tetrapeptide murein units (uncrosslinked, middle of chain) in the periplasm. Murein D,D-carboxypeptidase (murein5p4p) (periplasm) (EC 3.4.16.4), encoded by NZ_LR699004_1_1307.
- Undecaprenyl-diphospho-N-acetylmuramoyl-(N-acetylglucosamine)-L-ala-D-glu-meso-2,6-diaminopimeloyl-D-ala-D-ala [cytosol] + Two linked disacharide pentapeptide murein units (uncrosslinked, middle of chain) [periplasm] → H+ [cytosol] + Undecaprenyl diphosphate [cytosol] + Three linked disacharide pentapeptide murein units (uncrosslinked, middle of chain) [periplasm]. Murein polymerizing transglycosylase 2 (three linked units), encoded by NZ_LR699004_1_3768.
- Three linked disacharide pentapeptide murein units (uncrosslinked, middle of chain) → 2 D-Alanine + Three disacharide linked murein units (pentapeptide crosslinked tetrapeptide (A2pm->D-ala) tetrapeptide corsslinked tetrapeptide (A2pm->D-ala)) (middle of chain) in the periplasm. Murein crosslinking transpeptidase 1A:(A2pm->D-ala) (periplasm), encoded by NZ_LR699004_1_1878.
- H2O + Three disacharide linked murein units (pentapeptide crosslinked tetrapeptide (A2pm->D-ala) tetrapeptide corsslinked tetrapeptide (A2pm->D-ala)) (middle of chain) → D-Alanine + Three disacharide linked murein units (tetrapeptide crosslinked tetrapeptide (A2pm->D-ala) & tetrapeptide corsslinked tetrapeptide (A2pm->D-ala)) (middle of chain) in the periplasm. Murein D,D-carboxypeptidase (murein5px4px4p) (periplasm) (EC 3.4.16.4), encoded by NZ_LR699004_1_1307.

Subsystem: Murein Biosynthesis